AGORA2 Escherichia coli KTE221: Terpenoid backbone biosynthesis
Organism: Escherichia coli KTE221
20 reactions and 16 genes.

reaction | equation | compartment | EC | gene rule | PMID
DXPS: 1-deoxy-D-xylulose 5-phosphate synthase | Glyceraldehyde 3-phosphate + H+ + Pyruvate => CO2 + 1-deoxy-D-xylulose 5-phosphate | cytosol | 4.1.3.37 | 1181767.3.664.peg | -
DXPRIr: 1-deoxy-D-xylulose reductoisomerase, reversible | 1-deoxy-D-xylulose 5-phosphate + H+ + NADPH <=> 2-C-methyl-D-erythritol 4-phosphate + NADP+ | cytosol | 1.1.1.267 | A17G_RS22090 or WP_000811917.1 | -
MEPCT: 2-C-methyl-D-erythritol 4-phosphate cytidylyltransferase | 2-C-methyl-D-erythritol 4-phosphate + CTP + H+ => 4-(cytidine 5-diphospho)-2-C-methyl-D-erythritol + Diphosphate | cytosol | 2.7.7.60 | WP_000246138.1 or A17G_RS03010 | -
CDPMEK: 4-(cytidine 5-diphospho)-2-C-methyl-D-erythritol kinase | 4-(cytidine 5-diphospho)-2-C-methyl-D-erythritol + ATP => 2-phospho-4-(cytidine 5-diphospho)-2-C-methyl-D-erythritol + ADP + H+ | cytosol | 2.7.1.148 | A17G_RS11340 | -
MECDPS: 2-C-methyl-D-erythritol 2,4-cyclodiphosphate synthase | 2-phospho-4-(cytidine 5-diphospho)-2-C-methyl-D-erythritol => 2-C-methyl-D-erythritol 2,4-cyclodiphosphate + CMP | cytosol | 4.6.1.12 | WP_001219242.1 or A17G_RS03015 | -
MECDPDH2: 2C-methyl-D-erythritol 2,4 cyclodiphosphate dehydratase | 2-C-methyl-D-erythritol 2,4-cyclodiphosphate + NADH => 1-hydroxy-2-methyl-2-(E)-butenyl 4-diphosphate + H2O + NAD+ | cytosol | 1.17.7.1 | A17G_RS04045 | -
DMPPS: 1-hydroxy-2-methyl-2-(E)-butenyl 4-diphosphate reductase (dmpp) | 1-hydroxy-2-methyl-2-(E)-butenyl 4-diphosphate + H+ + NADH => Dimethylallyl diphosphate + H2O + NAD+ | cytosol | 1.17.1.2 | A17G_RS22785 or WP_001166404.1 | -
DMADPMAT: Dimethylallyl-diphosphate:aspulvinone-E dimethylallyltransferase | Aspulvinone E + 2 Dimethylallyl diphosphate <=> Aspulvinone H + 2 Diphosphate | cytosol | - | A17G_RS17995 | -
DMPPS2r: 4-hydroxy-3-methylbut-2-enyl diphosphate reductase (NADP), reversible | 1-hydroxy-2-methyl-2-(E)-butenyl 4-diphosphate + H+ + NADPH <=> Dimethylallyl diphosphate + H2O + NADP+ | cytosol | 1.17.1.2 | A17G_RS22785 or WP_001166404.1 | -
LCNGDMAT: dimethylallyl-diphosphate:leachianone-G 2-dimethylallyltransferase | Dimethylallyl diphosphate + Leachianone G <=> Diphosphate + Sophoraflavanone G | cytosol | - | A17G_RS17310 | -
NGNDMAT: dimethylallyl-diphosphate:naringenin 8-dimethylallyltransferase | Dimethylallyl diphosphate + Naringenin <=> Flavaprenin + Diphosphate | cytosol | - | A17G_RS18600 | -
IPDPS: 1-hydroxy-2-methyl-2-(E)-butenyl 4-diphosphate reductase (ipdp) | 1-hydroxy-2-methyl-2-(E)-butenyl 4-diphosphate + H+ + NADH => H2O + Isopentenyl diphosphate + NAD+ | cytosol | 1.17.1.2 | WP_001166404.1 or A17G_RS22785 | -
GGTT: geranylgeranyltranstransferase | 2-trans,6-trans,10-trans-geranylgeranyl diphosphate(3-) + Isopentenyl diphosphate => all-trans-Pentaprenyl diphosphate + Diphosphate | cytosol | 2.5.1.81 | A17G_RS00385 | -
PPTT: trans-pentaprenyltranstransferase | Isopentenyl diphosphate + all-trans-Pentaprenyl diphosphate => all-trans-Hexaprenyl diphosphate + Diphosphate | cytosol | 2.5.1.90 | A17G_RS00385 | -
HEXTT: trans-hexaprenyltranstransferase | all-trans-Hexaprenyl diphosphate + Isopentenyl diphosphate => all-trans-Heptaprenyl diphosphate + Diphosphate | cytosol | 2.5.1.30 | A17G_RS00385 | -
HETT: all-trans-Heptaprenyltransferase | all-trans-Heptaprenyl diphosphate + Isopentenyl diphosphate => all-trans-Octaprenyl diphosphate + Diphosphate | cytosol | 2.5.1.90 | A17G_RS00385 | -
PREN: prenyl transferase | Farnesyl diphosphate + 4 Isopentenyl diphosphate => all-trans-Heptaprenyl diphosphate + 4 Diphosphate | cytosol | 2.5.1.30 | - | -
IPDPS2: isopentenyl-diphosphateNAD(P)+ oxidoreductase | 1-hydroxy-2-methyl-2-(E)-butenyl 4-diphosphate + H+ + NADPH => H2O + Isopentenyl diphosphate + NADP+ | cytosol | 1.17.1.2 | WP_001166404.1 or A17G_RS22785 | -
PCYSOR: S-prenyl-L-cysteine:oxygen oxidoreductase | H2O + O2 + Prenyl-L-cysteine => L-cysteine + Hydrogen peroxide + Prenal | cytosol | - | WP_001295196.1 | -
SDPNPT: solanesyl-diphosphate:4-hydroxybenzoate nonaprenyltransferase | 4-hydroxybenzoate + all-trans-Nonaprenyl diphosphate; solanesyl diphosphate <=> Nonaprenyl-4-hydroxybenzoate + Diphosphate | cytosol | - | A17G_RS17995 | -

Genes: A17G_RS11340, A17G_RS17995, A17G_RS22785, WP_001166404.1, A17G_RS22090, WP_000811917.1, 1181767.3.664.peg, A17G_RS00385, A17G_RS17310, A17G_RS04045, WP_001219242.1, A17G_RS03015, WP_000246138.1, A17G_RS03010, A17G_RS18600, WP_001295196.1